Shikimate Pathway in an organism or community that the file does not name
Subsystem of Model Exported from COBRA Toolbox (emilpaulitz/PCM), a genome-scale metabolic model of an organism or community that the file does not name. It holds 7 reactions and 11 genes.

reaction | equation | compartment | EC | gene rule | PMID
5-O-(1-Carboxyvinyl)-3-phosphoshikimate phosphate-lyase (chorismate-forming) | 5-Enolpyruvyl-shikimate-3-phosphate -> Orthophosphate + Chorismate | chloroplast | 4.2.3.5 | LOC120075795 | -
Phosphoenolpyruvate:D-erythrose-4-phosphate C-(1-carboxyvinyl)transferase (phosphate hydrolysing, 2-carboxy-2-oxoethyl-forming) | H2O, water + Phosphoenolpyruvate + Erythrose 4-phosphate <-> Orthophosphate + 3-Deoxy-D-arabino-heptulosonate-7-phosphate | chloroplast | 2.5.1.54 | LOC120073064 or LOC120074983 or LOC120078425 or LOC120092026 or lcl_NC_052351.1_prot_XP_038881596.1_1174 or lcl_NC_052352.1_prot_XP_038884038.1_773 or lcl_NC_052353.1_prot_XP_038888627.1_887 or lcl_NC_052359.1_prot_XP_038906146.1_576 | -
2-Dehydro-3-deoxy-D-arabino-heptonate 7-phosphate phosphate-lyase (cyclyzing) | 3-Deoxy-D-arabino-heptulosonate-7-phosphate -> Orthophosphate + 3-Dehydroquinate | chloroplast | 4.2.3.4 | - | -
3-dehydroquinate hydro-lyase | 3-Dehydroquinate <-> H2O, water + 3-Dehydroshikimate | chloroplast | 4.2.1.10 | - | -
shikimate:NADP+ 3-oxidoreductase | NADPH + H+, proton + 3-Dehydroshikimate -> NADP+ + Shikimate | chloroplast | 1.1.1.25, 1.1.1.282 | - | -
SA kinase | Adenosine 5-triphosphate + Shikimate -> Adenosine 5-diphosphate + H+, proton + Shikimate 3-phosphate | chloroplast | 2.7.1.71 | LOC120072536 | -
phosphoenolpyruvate:3-phosphoshikimate 5-O-(1-carboxyvinyl)-transferase | Phosphoenolpyruvate + Shikimate 3-phosphate <-> Orthophosphate + 5-Enolpyruvyl-shikimate-3-phosphate | chloroplast | 2.5.1.19 | LOC120086621 | -